One subsystem of iML1515_TRBA (SchubertP/DeleteriousGenes), a genome-scale metabolic model of Escherichia coli str. K-12 substr. MG1655: 3761 reactions and 1466 genes (part 15 of 29).
The model file names no subsystems; reactions are grouped by the subsystem or pathway that their identifiers have in BiGG, VMH, KEGG or MetaCyc, so a group may be only a fragment of its pathway.

1825. RIBtex_iso3_enzyme concentration (µmol)
   macromolecule b1377 (P77747) [outer membrane] + 47.52 fwd efficiency RIBtex_iso3_enzyme [cytosol] + 47.52 rev efficiency RIBtex_iso3_enzyme [cytosol] -> 0.377 compartment density for om [outer membrane] + 0.377 compartment density for cell [cell]
   Genes: ompN [b1377]

1826. THFAT_enzyme concentration (µmol)
   2 macromolecule b2551 (P0A825) [cytosol] + 65.0707 fwd efficiency THFAT_enzyme [cytosol] -> 0.834 compartment density for c [cytosol] + 0.834 compartment density for cell [cell]
   Genes: glyA [b2551]

1827. G3PAT120_enzyme concentration (µmol)
   macromolecule b4041 (P0A7A7) [cytosol] + 39.2357 fwd efficiency G3PAT120_enzyme [cytosol] -> 0.807 compartment density for c [cytosol] + 0.807 compartment density for cell [cell]
   Genes: plsB [b4041]

1828. GLUtex_iso3_enzyme concentration (µmol)
   macromolecule b1377 (P77747) [outer membrane] + 47.52 fwd efficiency GLUtex_iso3_enzyme [cytosol] + 47.52 rev efficiency GLUtex_iso3_enzyme [cytosol] -> 0.377 compartment density for om [outer membrane] + 0.377 compartment density for cell [cell]
   Genes: ompN [b1377]

1829. DHBS_enzyme concentration (µmol)
   2 macromolecule b0594 (P10378) [cytosol] + 5.29056 fwd efficiency DHBS_enzyme [cytosol] -> 1.072 compartment density for c [cytosol] + 1.072 compartment density for cell [cell]
   Genes: entE [b0594]

1830. RBFSb_enzyme concentration (µmol)
   3 macromolecule b1662 (P0AFU8) [cytosol] + 0.267806 fwd efficiency RBFSb_enzyme [cytosol] -> 0.639 compartment density for c [cytosol] + 0.639 compartment density for cell [cell]
   Genes: ribC [b1662]

1831. CLPNS140pp_iso2_enzyme concentration (µmol)
   macromolecule b1249 (P0A6H8) [periplasm] + 11.3731 fwd efficiency CLPNS140pp_iso2_enzyme [cytosol] + 11.3731 rev efficiency CLPNS140pp_iso2_enzyme [cytosol] -> 0.486 compartment density for p [periplasm] + 0.486 compartment density for cell [cell]
   Genes: clsA [b1249]

1832. PLIPA2E141pp_enzyme concentration (µmol)
   2 macromolecule b3821 (P0A921) [periplasm] + 232.373 fwd efficiency PLIPA2E141pp_enzyme [cytosol] -> 0.578 compartment density for p [periplasm] + 0.578 compartment density for cell [cell]
   Genes: pldA [b3821]

1833. KDOPS_enzyme concentration (µmol)
   4 macromolecule b1215 (P0A715) [cytosol] + 8.78793 fwd efficiency KDOPS_enzyme [cytosol] -> 1.136 compartment density for c [cytosol] + 1.136 compartment density for cell [cell]
   Genes: kdsA [b1215]

1834. MALDt2_2pp_enzyme concentration (µmol)
   macromolecule b3528 (P0A830) [inner membrane] + 15.84 fwd efficiency MALDt2_2pp_enzyme [cytosol] -> 0.428 compartment density for im [inner membrane] + 0.428 compartment density for cell [cell]
   Genes: dctA [b3528]

1835. CGLYtex_iso3_enzyme concentration (µmol)
   macromolecule b1377 (P77747) [outer membrane] + 47.52 fwd efficiency CGLYtex_iso3_enzyme [cytosol] + 47.52 rev efficiency CGLYtex_iso3_enzyme [cytosol] -> 0.377 compartment density for om [outer membrane] + 0.377 compartment density for cell [cell]
   Genes: ompN [b1377]

1836. G3PAT141_enzyme concentration (µmol)
   macromolecule b4041 (P0A7A7) [cytosol] + 39.2357 fwd efficiency G3PAT141_enzyme [cytosol] -> 0.807 compartment density for c [cytosol] + 0.807 compartment density for cell [cell]
   Genes: plsB [b4041]

1837. TSULtex_iso4_enzyme concentration (µmol)
   3 macromolecule b2215 (P06996) [outer membrane] + 435.6 fwd efficiency TSULtex_iso4_enzyme [cytosol] + 435.6 rev efficiency TSULtex_iso4_enzyme [cytosol] -> 1.101 compartment density for om [outer membrane] + 1.101 compartment density for cell [cell]
   Genes: ompC [b2215]

1838. PHEMEabcpp_enzyme concentration (µmol)
   macromolecule b2197 (P69490) [inner membrane] + macromolecule b2198 (P0ABM5) [inner membrane] + macromolecule b2199 (P0ABM1) [inner membrane] + macromolecule b2200 (P0ABL8) [inner membrane] + 2 macromolecule b2201 (P33931) [inner membrane] + 39.6 fwd efficiency PHEMEabcpp_enzyme [cytosol] -> 1.107 compartment density for im [inner membrane] + 1.107 compartment density for cell [cell]
   Genes: ccmE [b2197] and ccmD [b2198] and ccmC [b2199] and ccmB [b2200] and ccmA [b2201]

1839. GNK_iso2_enzyme concentration (µmol)
   macromolecule b4268 (P39208) [cytosol] + 19.2931 fwd efficiency GNK_iso2_enzyme [cytosol] -> 0.187 compartment density for c [cytosol] + 0.187 compartment density for cell [cell]
   Genes: idnK [b4268]

1840. PPCDC_enzyme concentration (µmol)
   12 macromolecule b3639 (P0ABQ0) [cytosol] + 9.58491 fwd efficiency PPCDC_enzyme [cytosol] -> 4.872 compartment density for c [cytosol] + 4.872 compartment density for cell [cell]
   Genes: dfp [b3639]

1841. CRNCBCT_enzyme concentration (µmol)
   2 macromolecule b0038 (P31572) [cytosol] + 45.1757 fwd efficiency CRNCBCT_enzyme [cytosol] + 45.1757 rev efficiency CRNCBCT_enzyme [cytosol] -> 0.81 compartment density for c [cytosol] + 0.81 compartment density for cell [cell]
   Genes: caiB [b0038]

1842. PMPK_enzyme concentration (µmol)
   2 macromolecule b2103 (P76422) [cytosol] + 2.38889 fwd efficiency PMPK_enzyme [cytosol] -> 0.532 compartment density for c [cytosol] + 0.532 compartment density for cell [cell]
   Genes: thiD [b2103]

1843. PRAMPC_enzyme concentration (µmol)
   macromolecule b2026 (P06989) [cytosol] + 14.8705 fwd efficiency PRAMPC_enzyme [cytosol] -> 0.203 compartment density for c [cytosol] + 0.203 compartment density for cell [cell]
   Genes: hisI [b2026]

1844. DTMPtex_iso1_enzyme concentration (µmol)
   3 macromolecule b0241 (P02932) [outer membrane] + 110.88 fwd efficiency DTMPtex_iso1_enzyme [cytosol] + 110.88 rev efficiency DTMPtex_iso1_enzyme [cytosol] -> 1.053 compartment density for om [outer membrane] + 1.053 compartment density for cell [cell]
   Genes: phoE [b0241]

1845. EAR80x_enzyme concentration (µmol)
   4 macromolecule b1288 (P0AEK4) [cytosol] + 289.932 fwd efficiency EAR80x_enzyme [cytosol] -> 1.048 compartment density for c [cytosol] + 1.048 compartment density for cell [cell]
   Genes: fabI [b1288]

1846. ATHRDHr_enzyme concentration (µmol)
   4 macromolecule b1539 (P39831) [cytosol] + 29.1456 fwd efficiency ATHRDHr_enzyme [cytosol] + 29.1456 rev efficiency ATHRDHr_enzyme [cytosol] -> 0.992 compartment density for c [cytosol] + 0.992 compartment density for cell [cell]
   Genes: ydfG [b1539]

1847. PPK_enzyme concentration (µmol)
   2 macromolecule b2501 (P0A7B1) [cytosol] + 55.5984 fwd efficiency PPK_enzyme [cytosol] -> 1.376 compartment density for c [cytosol] + 1.376 compartment density for cell [cell]
   Genes: ppk [b2501]

1848. HACD3_iso2_enzyme concentration (µmol)
   macromolecule b3846 (P21177) [cytosol] + 3.92832 fwd efficiency HACD3_iso2_enzyme [cytosol] + 3.92832 rev efficiency HACD3_iso2_enzyme [cytosol] -> 0.729 compartment density for c [cytosol] + 0.729 compartment density for cell [cell]
   Genes: fadB [b3846]

1849. ICDHyr_enzyme concentration (µmol)
   2 macromolecule b1136 (P08200) [cytosol] + 9.52032 fwd efficiency ICDHyr_enzyme [cytosol] + 85.6829 rev efficiency ICDHyr_enzyme [cytosol] -> 0.832 compartment density for c [cytosol] + 0.832 compartment density for cell [cell]
   Genes: icd [b1136]

1850. 2AGPG181tipp_enzyme concentration (µmol)
   macromolecule b2835 (P39196) [inner membrane] + 15.84 fwd efficiency 2AGPG181tipp_enzyme [cytosol] -> 0.397 compartment density for im [inner membrane] + 0.397 compartment density for cell [cell]
   Genes: lplT [b2835]

1851. RNDR2b_enzyme concentration (µmol)
   2 macromolecule b2675 (P39452) [cytosol] + 2 macromolecule b2676 (P37146) [cytosol] + 1368.84 fwd efficiency RNDR2b_enzyme [cytosol] -> 2.066 compartment density for c [cytosol] + 2.066 compartment density for cell [cell]
   Genes: nrdE [b2675] and nrdF [b2676]

1852. TMAOtex_iso2_enzyme concentration (µmol)
   3 macromolecule b0929 (P02931) [outer membrane] + 586.08 rev efficiency TMAOtex_iso2_enzyme [cytosol] -> 1.086 compartment density for om [outer membrane] + 1.086 compartment density for cell [cell]
   Genes: ompF [b0929]

1853. PAPA160pp_enzyme concentration (µmol)
   macromolecule b1278 (P0A924) [cytosol] + 43.0848 fwd efficiency PAPA160pp_enzyme [cytosol] -> 0.254 compartment density for c [cytosol] + 0.254 compartment density for cell [cell]
   Genes: pgpB [b1278]

1854. FRUURtex_iso1_enzyme concentration (µmol)
   3 macromolecule b0241 (P02932) [outer membrane] + 110.88 fwd efficiency FRUURtex_iso1_enzyme [cytosol] + 110.88 rev efficiency FRUURtex_iso1_enzyme [cytosol] -> 1.053 compartment density for om [outer membrane] + 1.053 compartment density for cell [cell]
   Genes: phoE [b0241]

1855. ACCOAL_iso2_enzyme concentration (µmol)
   macromolecule b4069 (P27550) [cytosol] + 78.8133 fwd efficiency ACCOAL_iso2_enzyme [cytosol] -> 0.652 compartment density for c [cytosol] + 0.652 compartment density for cell [cell]
   Genes: acs [b4069]

1856. G6Ptex_iso1_enzyme concentration (µmol)
   3 macromolecule b0241 (P02932) [outer membrane] + 110.88 fwd efficiency G6Ptex_iso1_enzyme [cytosol] + 110.88 rev efficiency G6Ptex_iso1_enzyme [cytosol] -> 1.053 compartment density for om [outer membrane] + 1.053 compartment density for cell [cell]
   Genes: phoE [b0241]

1857. 3OAR141_enzyme concentration (µmol)
   4 macromolecule b1093 (P0AEK2) [cytosol] + 340.11 fwd efficiency 3OAR141_enzyme [cytosol] -> 0.976 compartment density for c [cytosol] + 0.976 compartment density for cell [cell]
   Genes: fabG [b1093]

1858. AGMT_enzyme concentration (µmol)
   2 macromolecule b2937 (P60651) [cytosol] + 149.91 fwd efficiency AGMT_enzyme [cytosol] -> 0.612 compartment density for c [cytosol] + 0.612 compartment density for cell [cell]
   Genes: speB [b2937]

1859. SFGTHi_iso1_enzyme concentration (µmol)
   macromolecule b0355 (P51025) [cytosol] + 42.4354 fwd efficiency SFGTHi_iso1_enzyme [cytosol] -> 0.277 compartment density for c [cytosol] + 0.277 compartment density for cell [cell]
   Genes: frmB [b0355]

1860. ARABDI_enzyme concentration (µmol)
   6 macromolecule b2802 (P69922) [cytosol] + 19.5782 fwd efficiency ARABDI_enzyme [cytosol] + 19.5782 rev efficiency ARABDI_enzyme [cytosol] -> 3.546 compartment density for c [cytosol] + 3.546 compartment density for cell [cell]
   Genes: fucI [b2802]

1861. 5MTRtex_iso3_enzyme concentration (µmol)
   macromolecule b1377 (P77747) [outer membrane] + 47.52 fwd efficiency 5MTRtex_iso3_enzyme [cytosol] + 47.52 rev efficiency 5MTRtex_iso3_enzyme [cytosol] -> 0.377 compartment density for om [outer membrane] + 0.377 compartment density for cell [cell]
   Genes: ompN [b1377]

1862. GPDDA3_enzyme concentration (µmol)
   macromolecule b3449 (P10908) [cytosol] + 3.54816 fwd efficiency GPDDA3_enzyme [cytosol] -> 0.247 compartment density for c [cytosol] + 0.247 compartment density for cell [cell]
   Genes: ugpQ [b3449]

1863. GMAND_enzyme concentration (µmol)
   2 macromolecule b2053 (P0AC88) [cytosol] + 9.21888 fwd efficiency GMAND_enzyme [cytosol] -> 0.746 compartment density for c [cytosol] + 0.746 compartment density for cell [cell]
   Genes: gmd [b2053]

1864. AMPTASECG_iso2_enzyme concentration (µmol)
   macromolecule b0932 (P04825) [cytosol] + 21.384 fwd efficiency AMPTASECG_iso2_enzyme [cytosol] -> 0.87 compartment density for c [cytosol] + 0.87 compartment density for cell [cell]
   Genes: pepN [b0932]

1865. FUSAtex_iso3_enzyme concentration (µmol)
   macromolecule b1377 (P77747) [outer membrane] + 47.52 rev efficiency FUSAtex_iso3_enzyme [cytosol] -> 0.377 compartment density for om [outer membrane] + 0.377 compartment density for cell [cell]
   Genes: ompN [b1377]

1866. PROGLYtex_iso3_enzyme concentration (µmol)
   macromolecule b1377 (P77747) [outer membrane] + 47.52 fwd efficiency PROGLYtex_iso3_enzyme [cytosol] + 47.52 rev efficiency PROGLYtex_iso3_enzyme [cytosol] -> 0.377 compartment density for om [outer membrane] + 0.377 compartment density for cell [cell]
   Genes: ompN [b1377]

1867. R5PP_iso1_enzyme concentration (µmol)
   macromolecule b0675 (P0AF24) [cytosol] + 12.6245 fwd efficiency R5PP_iso1_enzyme [cytosol] -> 0.25 compartment density for c [cytosol] + 0.25 compartment density for cell [cell]
   Genes: umpH [b0675]

1868. DUMPtex_iso3_enzyme concentration (µmol)
   macromolecule b1377 (P77747) [outer membrane] + 47.52 fwd efficiency DUMPtex_iso3_enzyme [cytosol] + 47.52 rev efficiency DUMPtex_iso3_enzyme [cytosol] -> 0.377 compartment density for om [outer membrane] + 0.377 compartment density for cell [cell]
   Genes: ompN [b1377]

1869. PTRCt2pp_iso2_enzyme concentration (µmol)
   macromolecule b1296 (P76037) [inner membrane] + 15.84 fwd efficiency PTRCt2pp_iso2_enzyme [cytosol] -> 0.461 compartment density for im [inner membrane] + 0.461 compartment density for cell [cell]
   Genes: puuP [b1296]

1870. PLIPA1E120pp_enzyme concentration (µmol)
   2 macromolecule b3821 (P0A921) [periplasm] + 232.373 fwd efficiency PLIPA1E120pp_enzyme [cytosol] -> 0.578 compartment density for p [periplasm] + 0.578 compartment density for cell [cell]
   Genes: pldA [b3821]

1871. I4FE4ST_enzyme concentration (µmol)
   4 macromolecule b2528 (P0AAC8) [cytosol] + 0.200287 fwd efficiency I4FE4ST_enzyme [cytosol] -> 0.428 compartment density for c [cytosol] + 0.428 compartment density for cell [cell]
   Genes: iscA [b2528]

1872. FA140ACPHi_enzyme concentration (µmol)
   macromolecule b0404 (P21515) [cytosol] + 4.10256 fwd efficiency FA140ACPHi_enzyme [cytosol] -> 0.193 compartment density for c [cytosol] + 0.193 compartment density for cell [cell]
   Genes: acpH [b0404]

1873. 2DOXG6PP_iso4_enzyme concentration (µmol)
   macromolecule b3826 (P27848) [cytosol] + 60.1445 fwd efficiency 2DOXG6PP_iso4_enzyme [cytosol] -> 0.266 compartment density for c [cytosol] + 0.266 compartment density for cell [cell]
   Genes: yigL [b3826]

1874. ALLtex_iso3_enzyme concentration (µmol)
   macromolecule b1377 (P77747) [outer membrane] + 47.52 fwd efficiency ALLtex_iso3_enzyme [cytosol] + 47.52 rev efficiency ALLtex_iso3_enzyme [cytosol] -> 0.377 compartment density for om [outer membrane] + 0.377 compartment density for cell [cell]
   Genes: ompN [b1377]

1875. ALLtex_iso4_enzyme concentration (µmol)
   3 macromolecule b2215 (P06996) [outer membrane] + 609.84 fwd efficiency ALLtex_iso4_enzyme [cytosol] + 609.84 rev efficiency ALLtex_iso4_enzyme [cytosol] -> 1.101 compartment density for om [outer membrane] + 1.101 compartment density for cell [cell]
   Genes: ompC [b2215]

1876. MNtex_iso4_enzyme concentration (µmol)
   3 macromolecule b2215 (P06996) [outer membrane] + 900 fwd efficiency MNtex_iso4_enzyme [cytosol] + 435.6 rev efficiency MNtex_iso4_enzyme [cytosol] -> 1.101 compartment density for om [outer membrane] + 1.101 compartment density for cell [cell]
   Genes: ompC [b2215]

1877. PHEt2rpp_iso1_enzyme concentration (µmol)
   macromolecule b0112 (P15993) [inner membrane] + 15.84 fwd efficiency PHEt2rpp_iso1_enzyme [cytosol] + 15.84 rev efficiency PHEt2rpp_iso1_enzyme [cytosol] -> 0.457 compartment density for im [inner membrane] + 0.457 compartment density for cell [cell]
   Genes: aroP [b0112]

1878. GBBTNtex_iso3_enzyme concentration (µmol)
   macromolecule b1377 (P77747) [outer membrane] + 47.52 fwd efficiency GBBTNtex_iso3_enzyme [cytosol] + 47.52 rev efficiency GBBTNtex_iso3_enzyme [cytosol] -> 0.377 compartment density for om [outer membrane] + 0.377 compartment density for cell [cell]
   Genes: ompN [b1377]

1879. UDCPDPpp_iso2_enzyme concentration (µmol)
   macromolecule b1278 (P0A924) [cytosol] + 43.0848 fwd efficiency UDCPDPpp_iso2_enzyme [cytosol] -> 0.254 compartment density for c [cytosol] + 0.254 compartment density for cell [cell]
   Genes: pgpB [b1278]

1880. SQVOSI_enzyme concentration (µmol)
   6 macromolecule b3880 (P32140) [cytosol] + 215.646 fwd efficiency SQVOSI_enzyme [cytosol] -> 2.478 compartment density for c [cytosol] + 2.478 compartment density for cell [cell]
   Genes: yihS [b3880]

1881. DHORD2_enzyme concentration (µmol)
   macromolecule b0945 (P0A7E1) [cytosol] + 31.974 fwd efficiency DHORD2_enzyme [cytosol] -> 0.336 compartment density for c [cytosol] + 0.336 compartment density for cell [cell]
   Genes: pyrD [b0945]

1882. NAt3pp_iso1_enzyme concentration (µmol)
   macromolecule b0842 (P0AEY8) [inner membrane] + 15.84 fwd efficiency NAt3pp_iso1_enzyme [cytosol] -> 0.41 compartment density for im [inner membrane] + 0.41 compartment density for cell [cell]
   Genes: mdfA [b0842]

1883. BSORx_enzyme concentration (µmol)
   macromolecule b3551 (P20099) [cytosol] + 11.3731 fwd efficiency BSORx_enzyme [cytosol] -> 0.777 compartment density for c [cytosol] + 0.777 compartment density for cell [cell]
   Genes: bisC [b3551]

1884. LPLIPAL1G181pp_enzyme concentration (µmol)
   4 macromolecule b0494 (P0ADA1) [periplasm] + 589.375 fwd efficiency LPLIPAL1G181pp_enzyme [cytosol] -> 0.832 compartment density for p [periplasm] + 0.832 compartment density for cell [cell]
   Genes: tesA [b0494]

1885. ASPtpp_enzyme concentration (µmol)
   macromolecule b1206 (P0AFR2) [inner membrane] + 15.84 fwd efficiency ASPtpp_enzyme [cytosol] + 15.84 rev efficiency ASPtpp_enzyme [cytosol] -> 0.559 compartment density for im [inner membrane] + 0.559 compartment density for cell [cell]
   Genes: dauA [b1206]

1886. FORtppi_iso1_enzyme concentration (µmol)
   5 macromolecule b0904 (P0AC23) [inner membrane] + 15.84 fwd efficiency FORtppi_iso1_enzyme [cytosol] -> 1.425 compartment density for im [inner membrane] + 1.425 compartment density for cell [cell]
   Genes: focA [b0904]

1887. THRtex_iso3_enzyme concentration (µmol)
   macromolecule b1377 (P77747) [outer membrane] + 47.52 fwd efficiency THRtex_iso3_enzyme [cytosol] + 47.52 rev efficiency THRtex_iso3_enzyme [cytosol] -> 0.377 compartment density for om [outer membrane] + 0.377 compartment density for cell [cell]
   Genes: ompN [b1377]

1888. SLNTtex_iso3_enzyme concentration (µmol)
   macromolecule b1377 (P77747) [outer membrane] + 98.1818 fwd efficiency SLNTtex_iso3_enzyme [cytosol] + 47.52 rev efficiency SLNTtex_iso3_enzyme [cytosol] -> 0.377 compartment density for om [outer membrane] + 0.377 compartment density for cell [cell]
   Genes: ompN [b1377]

1889. ACP1_FMN_iso3_enzyme concentration (µmol)
   macromolecule b3812 (P0ADP0) [cytosol] + 11.2622 fwd efficiency ACP1_FMN_iso3_enzyme [cytosol] -> 0.238 compartment density for c [cytosol] + 0.238 compartment density for cell [cell]
   Genes: yigB [b3812]

1890. LPLIPAL2A120_enzyme concentration (µmol)
   macromolecule b3825 (P07000) [cytosol] + 25.5499 fwd efficiency LPLIPAL2A120_enzyme [cytosol] -> 0.34 compartment density for c [cytosol] + 0.34 compartment density for cell [cell]
   Genes: pldB [b3825]

1891. PFL_iso3_enzyme concentration (µmol)
   macromolecule b0902 (P0A9N4) [cytosol] + macromolecule b3114 (P42632) [cytosol] + 2.78047 fwd efficiency PFL_iso3_enzyme [cytosol] -> 1.01 compartment density for c [cytosol] + 1.01 compartment density for cell [cell]
   Genes: pflA [b0902] and tdcE [b3114]

1892. 23CGMPtex_iso4_enzyme concentration (µmol)
   3 macromolecule b2215 (P06996) [outer membrane] + 435.6 fwd efficiency 23CGMPtex_iso4_enzyme [cytosol] + 435.6 rev efficiency 23CGMPtex_iso4_enzyme [cytosol] -> 1.101 compartment density for om [outer membrane] + 1.101 compartment density for cell [cell]
   Genes: ompC [b2215]

1893. PYDAMtex_iso1_enzyme concentration (µmol)
   3 macromolecule b0241 (P02932) [outer membrane] + 110.88 fwd efficiency PYDAMtex_iso1_enzyme [cytosol] + 110.88 rev efficiency PYDAMtex_iso1_enzyme [cytosol] -> 1.053 compartment density for om [outer membrane] + 1.053 compartment density for cell [cell]
   Genes: phoE [b0241]

1894. MDDCP4pp_iso5_enzyme concentration (µmol)
   macromolecule b2430 (P77619) [periplasm] + 25.7875 fwd efficiency MDDCP4pp_iso5_enzyme [cytosol] -> 0.434 compartment density for p [periplasm] + 0.434 compartment density for cell [cell]
   Genes: yfeW [b2430]

1895. G3PGtex_iso1_enzyme concentration (µmol)
   3 macromolecule b0241 (P02932) [outer membrane] + 110.88 fwd efficiency G3PGtex_iso1_enzyme [cytosol] + 110.88 rev efficiency G3PGtex_iso1_enzyme [cytosol] -> 1.053 compartment density for om [outer membrane] + 1.053 compartment density for cell [cell]
   Genes: phoE [b0241]

1896. ASPK_iso1_enzyme concentration (µmol)
   4 macromolecule b0002 (P00561) [cytosol] + 185.069 fwd efficiency ASPK_iso1_enzyme [cytosol] + 64.1003 rev efficiency ASPK_iso1_enzyme [cytosol] -> 3.28 compartment density for c [cytosol] + 3.28 compartment density for cell [cell]
   Genes: thrA [b0002]

1897. K2L4Aabcpp_enzyme concentration (µmol)
   2 macromolecule b0914 (P60752) [inner membrane] + 347.117 fwd efficiency K2L4Aabcpp_enzyme [cytosol] -> 1.164 compartment density for im [inner membrane] + 1.164 compartment density for cell [cell]
   Genes: msbA [b0914]

1898. FACOAE120_enzyme concentration (µmol)
   4 macromolecule b0452 (P0AGG2) [cytosol] + 94.0262 fwd efficiency FACOAE120_enzyme [cytosol] -> 1.144 compartment density for c [cytosol] + 1.144 compartment density for cell [cell]
   Genes: tesB [b0452]

1899. PDXPP_enzyme concentration (µmol)
   macromolecule b0766 (P21829) [cytosol] + 31.5058 fwd efficiency PDXPP_enzyme [cytosol] -> 0.272 compartment density for c [cytosol] + 0.272 compartment density for cell [cell]
   Genes: ybhA [b0766]

1900. CSNtex_iso2_enzyme concentration (µmol)
   3 macromolecule b0929 (P02931) [outer membrane] + 586.08 fwd efficiency CSNtex_iso2_enzyme [cytosol] + 586.08 rev efficiency CSNtex_iso2_enzyme [cytosol] -> 1.086 compartment density for om [outer membrane] + 1.086 compartment density for cell [cell]
   Genes: ompF [b0929]

1901. LPLIPAL2A141_enzyme concentration (µmol)
   macromolecule b3825 (P07000) [cytosol] + 25.5499 fwd efficiency LPLIPAL2A141_enzyme [cytosol] -> 0.34 compartment density for c [cytosol] + 0.34 compartment density for cell [cell]
   Genes: pldB [b3825]

1902. UAGPT3_enzyme concentration (µmol)
   macromolecule b0090 (P17443) [cytosol] + 45.0872 fwd efficiency UAGPT3_enzyme [cytosol] -> 0.355 compartment density for c [cytosol] + 0.355 compartment density for cell [cell]
   Genes: murG [b0090]

1903. ASNtex_iso1_enzyme concentration (µmol)
   3 macromolecule b0241 (P02932) [outer membrane] + 110.88 fwd efficiency ASNtex_iso1_enzyme [cytosol] + 110.88 rev efficiency ASNtex_iso1_enzyme [cytosol] -> 1.053 compartment density for om [outer membrane] + 1.053 compartment density for cell [cell]
   Genes: phoE [b0241]

1904. XMPtex_iso3_enzyme concentration (µmol)
   macromolecule b1377 (P77747) [outer membrane] + 47.52 fwd efficiency XMPtex_iso3_enzyme [cytosol] + 47.52 rev efficiency XMPtex_iso3_enzyme [cytosol] -> 0.377 compartment density for om [outer membrane] + 0.377 compartment density for cell [cell]
   Genes: ompN [b1377]

1905. NTP3_iso4_enzyme concentration (µmol)
   macromolecule b3590 (P14081) [cytosol] + 14.652 fwd efficiency NTP3_iso4_enzyme [cytosol] -> 0.614 compartment density for c [cytosol] + 0.614 compartment density for cell [cell]
   Genes: selB [b3590]

1906. GLUt4pp_enzyme concentration (µmol)
   macromolecule b3653 (P0AER8) [inner membrane] + 15.84 fwd efficiency GLUt4pp_enzyme [cytosol] -> 0.401 compartment density for im [inner membrane] + 0.401 compartment density for cell [cell]
   Genes: gltS [b3653]

1907. MDDCP3pp_iso5_enzyme concentration (µmol)
   macromolecule b2430 (P77619) [periplasm] + 25.7875 fwd efficiency MDDCP3pp_iso5_enzyme [cytosol] -> 0.434 compartment density for p [periplasm] + 0.434 compartment density for cell [cell]
   Genes: yfeW [b2430]

1908. CITt7pp_enzyme concentration (µmol)
   macromolecule b0612 (P0AE74) [inner membrane] + 15.84 fwd efficiency CITt7pp_enzyme [cytosol] -> 0.487 compartment density for im [inner membrane] + 0.487 compartment density for cell [cell]
   Genes: citT [b0612]

1909. ALLTNtex_iso1_enzyme concentration (µmol)
   3 macromolecule b0241 (P02932) [outer membrane] + 110.88 fwd efficiency ALLTNtex_iso1_enzyme [cytosol] + 110.88 rev efficiency ALLTNtex_iso1_enzyme [cytosol] -> 1.053 compartment density for om [outer membrane] + 1.053 compartment density for cell [cell]
   Genes: phoE [b0241]

1910. NTD10pp_iso2_enzyme concentration (µmol)
   4 macromolecule b4055 (P0AE22) [periplasm] + 80.5939 fwd efficiency NTD10pp_iso2_enzyme [cytosol] -> 0.948 compartment density for p [periplasm] + 0.948 compartment density for cell [cell]
   Genes: aphA [b4055]

1911. CD2tex_iso3_enzyme concentration (µmol)
   macromolecule b1377 (P77747) [outer membrane] + 47.52 rev efficiency CD2tex_iso3_enzyme [cytosol] -> 0.377 compartment density for om [outer membrane] + 0.377 compartment density for cell [cell]
   Genes: ompN [b1377]

1912. MLTG4_enzyme concentration (µmol)
   2 macromolecule b0403 (P21517) [cytosol] + 116.551 fwd efficiency MLTG4_enzyme [cytosol] -> 1.208 compartment density for c [cytosol] + 1.208 compartment density for cell [cell]
   Genes: malZ [b0403]

1913. MANGLYCtex_iso2_enzyme concentration (µmol)
   3 macromolecule b0929 (P02931) [outer membrane] + 435.6 fwd efficiency MANGLYCtex_iso2_enzyme [cytosol] + 435.6 rev efficiency MANGLYCtex_iso2_enzyme [cytosol] -> 1.086 compartment density for om [outer membrane] + 1.086 compartment density for cell [cell]
   Genes: ompF [b0929]

1914. HSK_enzyme concentration (µmol)
   2 macromolecule b0003 (P00547) [cytosol] + 273.603 fwd efficiency HSK_enzyme [cytosol] -> 0.62 compartment density for c [cytosol] + 0.62 compartment density for cell [cell]
   Genes: thrB [b0003]

1915. URIt2pp_copy2_enzyme concentration (µmol)
   macromolecule b2406 (P45562) [inner membrane] + 15.84 fwd efficiency URIt2pp_copy2_enzyme [cytosol] + 15.84 rev efficiency URIt2pp_copy2_enzyme [cytosol] -> 0.418 compartment density for im [inner membrane] + 0.418 compartment density for cell [cell]
   Genes: xapB [b2406]

1916. ECOAH8_iso2_enzyme concentration (µmol)
   macromolecule b3846 (P21177) [cytosol] + 39.4574 fwd efficiency ECOAH8_iso2_enzyme [cytosol] + 39.4574 rev efficiency ECOAH8_iso2_enzyme [cytosol] -> 0.729 compartment density for c [cytosol] + 0.729 compartment density for cell [cell]
   Genes: fadB [b3846]

1917. MLTGY2pp_iso8_enzyme concentration (µmol)
   macromolecule b4392 (P0AGC3) [periplasm] + 34.7688 fwd efficiency MLTGY2pp_iso8_enzyme [cytosol] -> 0.645 compartment density for p [periplasm] + 0.645 compartment density for cell [cell]
   Genes: slt [b4392]

1918. GTHOXtex_iso3_enzyme concentration (µmol)
   macromolecule b1377 (P77747) [outer membrane] + 47.52 fwd efficiency GTHOXtex_iso3_enzyme [cytosol] + 47.52 rev efficiency GTHOXtex_iso3_enzyme [cytosol] -> 0.377 compartment density for om [outer membrane] + 0.377 compartment density for cell [cell]
   Genes: ompN [b1377]

1919. METt3pp_iso1_enzyme concentration (µmol)
   macromolecule b1798 (P76249) [inner membrane] + 15.84 fwd efficiency METt3pp_iso1_enzyme [cytosol] -> 0.212 compartment density for im [inner membrane] + 0.212 compartment density for cell [cell]
   Genes: leuE [b1798]

1920. FRULYStex_iso3_enzyme concentration (µmol)
   macromolecule b1377 (P77747) [outer membrane] + 47.52 fwd efficiency FRULYStex_iso3_enzyme [cytosol] + 47.52 rev efficiency FRULYStex_iso3_enzyme [cytosol] -> 0.377 compartment density for om [outer membrane] + 0.377 compartment density for cell [cell]
   Genes: ompN [b1377]

1921. DGMPtex_iso2_enzyme concentration (µmol)
   3 macromolecule b0929 (P02931) [outer membrane] + 435.6 fwd efficiency DGMPtex_iso2_enzyme [cytosol] + 435.6 rev efficiency DGMPtex_iso2_enzyme [cytosol] -> 1.086 compartment density for om [outer membrane] + 1.086 compartment density for cell [cell]
   Genes: ompF [b0929]

1922. AACPS9_enzyme concentration (µmol)
   macromolecule b2836 (P31119) [cytosol] + 5.7024 fwd efficiency AACPS9_enzyme [cytosol] -> 0.719 compartment density for c [cytosol] + 0.719 compartment density for cell [cell]
   Genes: aas [b2836]

1923. FALDH2_enzyme concentration (µmol)
   2 macromolecule b0356 (P25437) [cytosol] + 15.8083 fwd efficiency FALDH2_enzyme [cytosol] + 15.8083 rev efficiency FALDH2_enzyme [cytosol] -> 0.738 compartment density for c [cytosol] + 0.738 compartment density for cell [cell]
   Genes: frmA [b0356]

1924. DAGK160_enzyme concentration (µmol)
   3 macromolecule b4042 (P0ABN1) [cytosol] + 6.70032 fwd efficiency DAGK160_enzyme [cytosol] -> 0.366 compartment density for c [cytosol] + 0.366 compartment density for cell [cell]
   Genes: dgkA [b4042]

1925. GLYTRS_enzyme concentration (µmol)
   macromolecule b3559 (P00961) [cytosol] + macromolecule b3560 (P00960) [cytosol] + 19.8 fwd efficiency GLYTRS_enzyme [cytosol] -> 0.992 compartment density for c [cytosol] + 0.992 compartment density for cell [cell]
   Genes: glyS [b3559] and glyQ [b3560]

1926. MLDCP1Bpp_iso1_enzyme concentration (µmol)
   macromolecule b0819 (P0AAX8) [periplasm] + 57.9586 fwd efficiency MLDCP1Bpp_iso1_enzyme [cytosol] -> 0.306 compartment density for p [periplasm] + 0.306 compartment density for cell [cell]
   Genes: ldtB [b0819]

1927. ACPS1_iso1_enzyme concentration (µmol)
   2 macromolecule b2563 (P24224) [cytosol] + 3.54816 fwd efficiency ACPS1_iso1_enzyme [cytosol] -> 0.252 compartment density for c [cytosol] + 0.252 compartment density for cell [cell]
   Genes: acpS [b2563]

1928. URAtex_iso2_enzyme concentration (µmol)
   3 macromolecule b0929 (P02931) [outer membrane] + 586.08 fwd efficiency URAtex_iso2_enzyme [cytosol] + 586.08 rev efficiency URAtex_iso2_enzyme [cytosol] -> 1.086 compartment density for om [outer membrane] + 1.086 compartment density for cell [cell]
   Genes: ompF [b0929]

1929. MDDCP2pp_iso1_enzyme concentration (µmol)
   macromolecule b0376 (P0AD70) [periplasm] + 381.221 fwd efficiency MDDCP2pp_iso1_enzyme [cytosol] -> 0.385 compartment density for p [periplasm] + 0.385 compartment density for cell [cell]
   Genes: ampH [b0376]

1930. PG120abcpp_enzyme concentration (µmol)
   2 macromolecule b0914 (P60752) [inner membrane] + 39.6 fwd efficiency PG120abcpp_enzyme [cytosol] -> 1.164 compartment density for im [inner membrane] + 1.164 compartment density for cell [cell]
   Genes: msbA [b0914]

1931. S2FE2SR_enzyme concentration (µmol)
   2 macromolecule b1680 (P77444) [cytosol] + 0.0256291 fwd efficiency S2FE2SR_enzyme [cytosol] -> 0.812 compartment density for c [cytosol] + 0.812 compartment density for cell [cell]
   Genes: sufS [b1680]

1932. CHORS_enzyme concentration (µmol)
   4 macromolecule b2329 (P12008) [cytosol] + 285.305 fwd efficiency CHORS_enzyme [cytosol] -> 1.444 compartment density for c [cytosol] + 1.444 compartment density for cell [cell]
   Genes: aroC [b2329]

1933. ALAGLUE_enzyme concentration (µmol)
   macromolecule b1325 (P51981) [cytosol] + 11.4523 fwd efficiency ALAGLUE_enzyme [cytosol] + 11.4523 rev efficiency ALAGLUE_enzyme [cytosol] -> 0.321 compartment density for c [cytosol] + 0.321 compartment density for cell [cell]
   Genes: ycjG [b1325]

1934. LALALGLUtex_iso4_enzyme concentration (µmol)
   3 macromolecule b2215 (P06996) [outer membrane] + 435.6 fwd efficiency LALALGLUtex_iso4_enzyme [cytosol] + 435.6 rev efficiency LALALGLUtex_iso4_enzyme [cytosol] -> 1.101 compartment density for om [outer membrane] + 1.101 compartment density for cell [cell]
   Genes: ompC [b2215]

1935. TPRDCOAS_enzyme concentration (µmol)
   macromolecule b0613 (P77231) [cytosol] + 4.16592 fwd efficiency TPRDCOAS_enzyme [cytosol] -> 0.292 compartment density for c [cytosol] + 0.292 compartment density for cell [cell]
   Genes: citG [b0613]

1936. MLTGY2pp_iso4_enzyme concentration (µmol)
   macromolecule b2558 (P0AGC5) [periplasm] + 8.4744 fwd efficiency MLTGY2pp_iso4_enzyme [cytosol] -> 0.518 compartment density for p [periplasm] + 0.518 compartment density for cell [cell]
   Genes: mltF [b2558]

1937. BPNT_enzyme concentration (µmol)
   macromolecule b4214 (P22255) [cytosol] + 40.39 fwd efficiency BPNT_enzyme [cytosol] -> 0.246 compartment density for c [cytosol] + 0.246 compartment density for cell [cell]
   Genes: cysQ [b4214]

1938. GLYALDtex_iso1_enzyme concentration (µmol)
   3 macromolecule b0241 (P02932) [outer membrane] + 110.88 fwd efficiency GLYALDtex_iso1_enzyme [cytosol] + 110.88 rev efficiency GLYALDtex_iso1_enzyme [cytosol] -> 1.053 compartment density for om [outer membrane] + 1.053 compartment density for cell [cell]
   Genes: phoE [b0241]

1939. DHPPDA2_enzyme concentration (µmol)
   2 macromolecule b0414 (P25539) [cytosol] + 1.37332 fwd efficiency DHPPDA2_enzyme [cytosol] -> 0.734 compartment density for c [cytosol] + 0.734 compartment density for cell [cell]
   Genes: ribD [b0414]

1940. PSERtex_iso4_enzyme concentration (µmol)
   3 macromolecule b2215 (P06996) [outer membrane] + 435.6 fwd efficiency PSERtex_iso4_enzyme [cytosol] + 435.6 rev efficiency PSERtex_iso4_enzyme [cytosol] -> 1.101 compartment density for om [outer membrane] + 1.101 compartment density for cell [cell]
   Genes: ompC [b2215]

1941. OCDCEAtexi_enzyme concentration (µmol)
   macromolecule b2344 (P10384) [outer membrane] -> 0.446 compartment density for om [outer membrane] + 0.446 compartment density for cell [cell]
   Genes: fadL [b2344]

1942. HEPK1_enzyme concentration (µmol)
   macromolecule b3630 (P25741) [cytosol] + 3.23136 fwd efficiency HEPK1_enzyme [cytosol] -> 0.265 compartment density for c [cytosol] + 0.265 compartment density for cell [cell]
   Genes: waaP [b3630]

1943. BWCOGDS2_iso2_enzyme concentration (µmol)
   macromolecule b3857 (P32173) [cytosol] + 14.3194 fwd efficiency BWCOGDS2_iso2_enzyme [cytosol] -> 0.194 compartment density for c [cytosol] + 0.194 compartment density for cell [cell]
   Genes: mobA [b3857]

1944. GALBDtex_iso4_enzyme concentration (µmol)
   3 macromolecule b2215 (P06996) [outer membrane] + 609.84 fwd efficiency GALBDtex_iso4_enzyme [cytosol] + 609.84 rev efficiency GALBDtex_iso4_enzyme [cytosol] -> 1.101 compartment density for om [outer membrane] + 1.101 compartment density for cell [cell]
   Genes: ompC [b2215]

1945. TARTRDtex_iso4_enzyme concentration (µmol)
   3 macromolecule b2215 (P06996) [outer membrane] + 435.6 fwd efficiency TARTRDtex_iso4_enzyme [cytosol] + 435.6 rev efficiency TARTRDtex_iso4_enzyme [cytosol] -> 1.101 compartment density for om [outer membrane] + 1.101 compartment density for cell [cell]
   Genes: ompC [b2215]

1946. 3OAS140_iso2_enzyme concentration (µmol)
   2 macromolecule b2323 (P0A953) [cytosol] + 50.3384 fwd efficiency 3OAS140_iso2_enzyme [cytosol] -> 0.812 compartment density for c [cytosol] + 0.812 compartment density for cell [cell]
   Genes: fabB [b2323]

1947. DOXRBCNtex_iso4_enzyme concentration (µmol)
   3 macromolecule b2215 (P06996) [outer membrane] + 609.84 fwd efficiency DOXRBCNtex_iso4_enzyme [cytosol] + 609.84 rev efficiency DOXRBCNtex_iso4_enzyme [cytosol] -> 1.101 compartment density for om [outer membrane] + 1.101 compartment density for cell [cell]
   Genes: ompC [b2215]

1948. OCTAtex_iso4_enzyme concentration (µmol)
   3 macromolecule b2215 (P06996) [outer membrane] + 435.6 fwd efficiency OCTAtex_iso4_enzyme [cytosol] + 435.6 rev efficiency OCTAtex_iso4_enzyme [cytosol] -> 1.101 compartment density for om [outer membrane] + 1.101 compartment density for cell [cell]
   Genes: ompC [b2215]

1949. HXAtex_iso3_enzyme concentration (µmol)
   macromolecule b1377 (P77747) [outer membrane] + 47.52 fwd efficiency HXAtex_iso3_enzyme [cytosol] + 47.52 rev efficiency HXAtex_iso3_enzyme [cytosol] -> 0.377 compartment density for om [outer membrane] + 0.377 compartment density for cell [cell]
   Genes: ompN [b1377]

1950. NO3tex_iso1_enzyme concentration (µmol)
   3 macromolecule b0241 (P02932) [outer membrane] + 110.88 fwd efficiency NO3tex_iso1_enzyme [cytosol] + 110.88 rev efficiency NO3tex_iso1_enzyme [cytosol] -> 1.053 compartment density for om [outer membrane] + 1.053 compartment density for cell [cell]
   Genes: phoE [b0241]

1951. HACD8_iso1_enzyme concentration (µmol)
   macromolecule b2341 (P77399) [cytosol] + 21.4474 fwd efficiency HACD8_iso1_enzyme [cytosol] + 21.4474 rev efficiency HACD8_iso1_enzyme [cytosol] -> 0.714 compartment density for c [cytosol] + 0.714 compartment density for cell [cell]
   Genes: fadJ [b2341]

1952. T2DECAI_enzyme concentration (µmol)
   2 macromolecule b0954 (P0A6Q3) [cytosol] + 21.7406 fwd efficiency T2DECAI_enzyme [cytosol] + 19.5665 rev efficiency T2DECAI_enzyme [cytosol] -> 0.344 compartment density for c [cytosol] + 0.344 compartment density for cell [cell]
   Genes: fabA [b0954]

1953. TPI_enzyme concentration (µmol)
   2 macromolecule b3919 (P0A858) [cytosol] + 654.466 fwd efficiency TPI_enzyme [cytosol] + 28.0485 rev efficiency TPI_enzyme [cytosol] -> 0.51 compartment density for c [cytosol] + 0.51 compartment density for cell [cell]
   Genes: tpiA [b3919]

1954. DCYTt2pp_iso1_enzyme concentration (µmol)
   macromolecule b2393 (P0AFF2) [inner membrane] + 15.84 fwd efficiency DCYTt2pp_iso1_enzyme [cytosol] -> 0.4 compartment density for im [inner membrane] + 0.4 compartment density for cell [cell]
   Genes: nupC [b2393]

1955. FEENTERabcpp_enzyme concentration (µmol)
   2 macromolecule b0588 (P23878) [inner membrane] + macromolecule b0589 (P23877) [inner membrane] + macromolecule b0590 (P23876) [inner membrane] + 50 macromolecule b0592 (P0AEL6) [inner membrane] + 39.6 fwd efficiency FEENTERabcpp_enzyme [cytosol] -> 17.106 compartment density for im [inner membrane] + 17.106 compartment density for cell [cell]
   Genes: fepC [b0588] and fepG [b0589] and fepD [b0590] and fepB [b0592]

1956. G6PP_iso1_enzyme concentration (µmol)
   macromolecule b0822 (P75792) [cytosol] + 42.8314 fwd efficiency G6PP_iso1_enzyme [cytosol] -> 0.271 compartment density for c [cytosol] + 0.271 compartment density for cell [cell]
   Genes: ybiV [b0822]

1957. XMPtex_iso4_enzyme concentration (µmol)
   3 macromolecule b2215 (P06996) [outer membrane] + 435.6 fwd efficiency XMPtex_iso4_enzyme [cytosol] + 435.6 rev efficiency XMPtex_iso4_enzyme [cytosol] -> 1.101 compartment density for om [outer membrane] + 1.101 compartment density for cell [cell]
   Genes: ompC [b2215]

Subsystem: Transport